Cholesterol metabolism in Salmonella enterica subsp enterica serovar Enteritidis str 629163
Subsystem of AGORA2 Salmonella enterica subsp enterica serovar Enteritidis str 629163, a genome-scale metabolic model of Salmonella enterica subsp enterica serovar Enteritidis str 629163, version 2.01. It holds 5 reactions and 7 genes.

- Dimethylallyl diphosphate + Isopentenyl diphosphate => Geranyl diphosphate + Diphosphate in the cytosol. Dimethylallyltranstransferase (EC 2.5.1.1), encoded by unknown gene and (WP_000348077.1 or SEEE9163_RS31415) and unknown gene and (SEEE9163_RS36805 or WP_001047354.1). Rhea 22411; KEGG R01658; MetaNetX MNXR97512.
- Geranyl diphosphate + Isopentenyl diphosphate => Farnesyl diphosphate + Diphosphate in the cytosol. Geranyltranstransferase (EC 2.5.1.10), encoded by ((WP_000348077.1 or SEEE9163_RS31415) and unknown genes and (SEEE9163_RS36805 or WP_001047354.1)) or (WP_000348077.1 or SEEE9163_RS31415). Rhea 19364; KEGG R02003; MetaNetX MNXR99634.
- Farnesyl diphosphate + Isopentenyl diphosphate => 2-trans,6-trans,10-trans-geranylgeranyl diphosphate(3-) + Diphosphate in the cytosol. Farnesyltranstransferase (EC 2.5.1.29), encoded by WP_001047354.1 or SEEE9163_RS36805. MetaNetX MNXR55435.
- Farnesyl diphosphate + Isopentenyl diphosphate => Diphosphate + trans,trans,cis-Geranylgeranyl diphosphate in the cytosol. Farnesyltranstransferase (Trans, Trans, Cis-Geranylgeranyl Diphosphate-Generating) (EC 2.5.1.-), encoded by SEEE9163_RS34270. MetaNetX MNXR99666.
- H+ + NADH + O2 + squalene => (S)-2,3-epoxysqualene + H2O + NAD+ in the cytosol. Squalene epoxidase (nad[c]), encoded by WP_000122629.1 or WP_000826826.1. MetaNetX MNXR4898.

Genes: WP_000348077.1, SEEE9163_RS31415, SEEE9163_RS36805, WP_001047354.1, SEEE9163_RS34270, WP_000122629.1, WP_000826826.1